Atrazine degradation in Lactobacillus gallinarum
Subsystem of Lactobacillus gallinarum strain An101 (Tjmoutinho/Lactobacillus), a genome-scale metabolic model of Lactobacillus gallinarum. It holds 4 reactions and 3 genes.
The model file names no subsystems; reactions are grouped by the subsystem or pathway that their identifiers have in BiGG, VMH, KEGG or MetaCyc, so a group may be only a fragment of its pathway.

1. rxn04779, EC 3.5.4.-
   H2O + H+ + Cyromazine <=> NH3 + N-Cyclopropylammeline  (cytosol)
   Genes: 52242_._8_._peg_._834

2. rxn04780, EC 3.5.4.-
   H2O + H+ + N-Cyclopropylammeline <=> NH3 + N-Cyclopropylammelide  (cytosol)
   Genes: 52242_._8_._peg_._834

3. rxn04781, EC 3.5.4.-
   H2O + H+ + N-Cyclopropylammelide <=> Cyanuric acid + Cyclopropylamine  (cytosol)
   Genes: 52242_._8_._peg_._834

4. biuret amidohydrolase, EC 3.5.1.84
   H2O + Biuret <=> NH3 + Allophanate  (cytosol)
   Genes: 52242_._8_._peg_._1191 or 52242_._8_._peg_._847